# Peptidoglycan biosynthesis - Cutibacterium acnes hdn-1
KEGG pathway pacn00550
Organism: Cutibacterium acnes hdn-1 (Prokaryotes > Bacteria > Actinomycetota > Cutibacterium)
Derived from the reference map by orthology, which does not show that the pathway is active here.
Only part of this genome's gene assignments is listed here.
Class: Metabolism > Glycan biosynthesis and metabolism

[Reactions]
  UDP-N-acetyl-alpha-D-glucosamine => UDP-N-acetyl-3-(1-carboxyvinyl)-D-glucosamine. Phosphoenolpyruvate + UDP-N-acetyl-alpha-D-glucosamine <=> UDP-N-acetyl-3-(1-carboxyvinyl)-D-glucosamine + Orthophosphate (R00660, EC 2.5.1.7). Catalysed by UDP-N-acetylglucosamine 1-carboxyvinyltransferase: TIA1EST1_06060.
  UDP-N-acetyl-3-(1-carboxyvinyl)-D-glucosamine => UDP-N-acetylmuramate. UDP-N-acetylmuramate + NAD+ <=> UDP-N-acetyl-3-(1-carboxyvinyl)-D-glucosamine + NADH + H+ (R03191, EC 1.3.1.98). Catalysed by UDP-N-acetylmuramate dehydrogenase: murB (TIA1EST1_09305).
  UDP-N-acetylmuramate => UDP-N-acetylmuramoyl-L-alanine. ATP + UDP-N-acetylmuramate + L-Alanine <=> ADP + Orthophosphate + UDP-N-acetylmuramoyl-L-alanine (R03193, EC 6.3.2.8). Catalysed by UDP-N-acetylmuramate--alanine ligase: TIA1EST1_03835.
  UDP-N-acetylmuramoyl-L-alanine => UDP-N-acetylmuramoyl-L-alanyl-D-glutamate. ATP + UDP-N-acetylmuramoyl-L-alanine + D-Glutamate <=> ADP + Orthophosphate + UDP-N-acetylmuramoyl-L-alanyl-D-glutamate (R02783, EC 6.3.2.9). Catalysed by UDP-N-acetylmuramoylalanine--D-glutamate ligase: murD (TIA1EST1_03820).
  UDP-N-acetylmuramoyl-L-alanyl-gamma-D-glutamyl-L-lysine + D-Alanyl-D-alanine => UDPMurNAc(oyl-L-Ala-D-gamma-Glu-L-Lys-D-Ala-D-Ala). ATP + UDP-N-acetylmuramoyl-L-alanyl-gamma-D-glutamyl-L-lysine + D-Alanyl-D-alanine <=> ADP + Orthophosphate + UDPMurNAc(oyl-L-Ala-D-gamma-Glu-L-Lys-D-Ala-D-Ala) (R04573, EC 6.3.2.10). Catalysed by UDP-N-acetylmuramoyl-tripeptide--D-alanyl-D-alanine ligase: TIA1EST1_03810.
  UDPMurNAc(oyl-L-Ala-D-gamma-Glu-L-Lys-D-Ala-D-Ala) + di-trans,poly-cis-Undecaprenyl phosphate => MurAc(oyl-L-Ala-D-gamma-Glu-L-Lys-D-Ala-D-Ala)-diphospho-undecaprenol. UDPMurNAc(oyl-L-Ala-D-gamma-Glu-L-Lys-D-Ala-D-Ala) + di-trans,poly-cis-Undecaprenyl phosphate <=> UMP + MurAc(oyl-L-Ala-D-gamma-Glu-L-Lys-D-Ala-D-Ala)-diphospho-undecaprenol (R05629, EC 2.7.8.13). Catalysed by phospho-N-acetylmuramoyl-pentapeptide-transferase: TIA1EST1_03815.
  MurAc(oyl-L-Ala-D-gamma-Glu-L-Lys-D-Ala-D-Ala)-diphospho-undecaprenol => Undecaprenyl-diphospho-N-acetylmuramoyl-(N-acetylglucosamine)-L-alanyl-gamma-D-glutamyl-L-lysyl-D-alanyl-D-alanine. MurAc(oyl-L-Ala-D-gamma-Glu-L-Lys-D-Ala-D-Ala)-diphospho-undecaprenol + UDP-N-acetyl-alpha-D-glucosamine <=> Undecaprenyl-diphospho-N-acetylmuramoyl-(N-acetylglucosamine)-L-alanyl-gamma-D-glutamyl-L-lysyl-D-alanyl-D-alanine + UDP (R05662, EC 2.4.1.227). Catalysed by UDP-N-acetylglucosamine--N-acetylmuramyl-(pentapeptide) pyrophosphoryl-undecaprenol N-acetylglucosamine transferase: TIA1EST1_03830.
  Undecaprenyl-diphospho-N-acetylmuramoyl-(N-acetylglucosamine)-L-alanyl-gamma-D-glutamyl-L-lysyl-D-alanyl-D-alanine => Undecaprenyl-diphospho-N-acetylmuramoyl-(N-acetylglucosamine)-L-alanyl-D-isoglutaminyl-L-lysyl-D-alanyl-D-alanine. ATP + Undecaprenyl-diphospho-N-acetylmuramoyl-(N-acetylglucosamine)-L-alanyl-gamma-D-glutamyl-L-lysyl-D-alanyl-D-alanine + Ammonia <=> ADP + Orthophosphate + Undecaprenyl-diphospho-N-acetylmuramoyl-(N-acetylglucosamine)-L-alanyl-D-isoglutaminyl-L-lysyl-D-alanyl-D-alanine (R05030, EC 6.3.5.13). Catalysed by lipid II isoglutaminyl synthase (glutamine-hydrolysing): TIA1EST1_08135; lipid II isoglutaminyl synthase (glutamine-hydrolysing): TIA1EST1_08130.
  UDP-N-acetylmuramoyl-L-alanyl-D-glutamate => UDP-N-acetylmuramoyl-L-alanyl-gamma-D-glutamyl-meso-2,6-diaminopimelate. ATP + UDP-N-acetylmuramoyl-L-alanyl-D-glutamate + meso-2,6-Diaminoheptanedioate <=> ADP + Orthophosphate + UDP-N-acetylmuramoyl-L-alanyl-gamma-D-glutamyl-meso-2,6-diaminopimelate (R02788, EC 6.3.2.13). Catalysed by UDP-N-acetylmuramoyl-L-alanyl-D-glutamate--2,6-diaminopimelate ligase: TIA1EST1_03805.
  UDP-N-acetylmuramoyl-L-alanyl-gamma-D-glutamyl-meso-2,6-diaminopimelate + D-Alanyl-D-alanine => UDP-N-acetylmuramoyl-L-alanyl-D-glutamyl-6-carboxy-L-lysyl-D-alanyl-D-alanine. ATP + UDP-N-acetylmuramoyl-L-alanyl-gamma-D-glutamyl-meso-2,6-diaminopimelate + D-Alanyl-D-alanine <=> ADP + Orthophosphate + UDP-N-acetylmuramoyl-L-alanyl-D-glutamyl-6-carboxy-L-lysyl-D-alanyl-D-alanine (R04617, EC 6.3.2.10). Catalysed by UDP-N-acetylmuramoyl-tripeptide--D-alanyl-D-alanine ligase: TIA1EST1_03810.
  UDP-N-acetylmuramoyl-L-alanyl-D-glutamyl-6-carboxy-L-lysyl-D-alanyl-D-alanine + di-trans,poly-cis-Undecaprenyl phosphate => Undecaprenyl-diphospho-N-acetylmuramoyl-L-alanyl-D-glutamyl-meso-2,6-diaminopimeloyl-D-alanyl-D-alanine. UDP-N-acetylmuramoyl-L-alanyl-D-glutamyl-6-carboxy-L-lysyl-D-alanyl-D-alanine + di-trans,poly-cis-Undecaprenyl phosphate <=> UMP + Undecaprenyl-diphospho-N-acetylmuramoyl-L-alanyl-D-glutamyl-meso-2,6-diaminopimeloyl-D-alanyl-D-alanine (R05630, EC 2.7.8.13). Catalysed by phospho-N-acetylmuramoyl-pentapeptide-transferase: TIA1EST1_03815.
  Undecaprenyl-diphospho-N-acetylmuramoyl-L-alanyl-D-glutamyl-meso-2,6-diaminopimeloyl-D-alanyl-D-alanine => Undecaprenyl-diphospho-N-acetylmuramoyl-(N-acetylglucosamine)-L-alanyl-D-glutamyl-meso-2,6-diaminopimeloyl-D-alanyl-D-alanine. Undecaprenyl-diphospho-N-acetylmuramoyl-L-alanyl-D-glutamyl-meso-2,6-diaminopimeloyl-D-alanyl-D-alanine + UDP-N-acetyl-alpha-D-glucosamine <=> Undecaprenyl-diphospho-N-acetylmuramoyl-(N-acetylglucosamine)-L-alanyl-D-glutamyl-meso-2,6-diaminopimeloyl-D-alanyl-D-alanine + UDP (R05032, EC 2.4.1.227). Catalysed by UDP-N-acetylglucosamine--N-acetylmuramyl-(pentapeptide) pyrophosphoryl-undecaprenol N-acetylglucosamine transferase: TIA1EST1_03830.
  UDP-N-acetyl-3-(1-carboxyvinyl)-D-glucosamine => UDP-N-acetylmuramate. UDP-N-acetylmuramate + NADP+ <=> UDP-N-acetyl-3-(1-carboxyvinyl)-D-glucosamine + NADPH + H+ (R03192, EC 1.3.1.98). Catalysed by UDP-N-acetylmuramate dehydrogenase: murB.
  D-Alanine <=> D-Alanyl-D-alanine. ATP + 2 D-Alanine <=> ADP + Orthophosphate + D-Alanyl-D-alanine (R01150, EC 6.3.2.4). Catalysed by D-alanine-D-alanine ligase: TIA1EST1_06775, TIA1EST1_11525.
  di-trans,poly-cis-Undecaprenyl diphosphate => di-trans,poly-cis-Undecaprenyl phosphate. di-trans,poly-cis-Undecaprenyl diphosphate + H2O <=> di-trans,poly-cis-Undecaprenyl phosphate + Orthophosphate (R05627, EC 3.6.1.27). Catalysed by undecaprenyl-diphosphatase: TIA1EST1_10950.

[Other genes on the map]
  TIA1EST1_03800: cell division protein FtsI [K03587; EC 3.4.16.4]
  TIA1EST1_03825: cell division protein FtsW [K03588; EC 2.4.99.28]
  TIA1EST1_01315: D-alanyl-D-alanine carboxypeptidase [K07259; EC 3.4.16.4, 3.4.21.-]
  TIA1EST1_05605: beta-lactamase [K21469; EC 3.4.16.4]
